Cardiolipin Biosynthesis CL(i-12:0/a-15:0/i-17:0/25:0) (SMP0416057)

Organism: Mus musculus
Category: Metabolite Pathway / Metabolic

Summary
Cardiolipin (CL) is an important component of the inner mitochondrial membrane where it constitutes about 20% of the total lipid composition. It is essential for the optimal function of numerous enzymes that are involved in mitochondrial energy metabolism (Wikipedia). Cardiolipin biosynthesis occurs mainly in the mitochondria, but there also exists an alternative synthesis route for CDP-diacylglycerol that takes place in the endoplasmic reticulum. This second route may supplement this pathway. All membrane-localized enzymes are coloured dark green in the image. First, dihydroxyacetone phosphate (or glycerone phosphate) from glycolysis is used by the cytosolic enzyme glycerol-3-phosphate dehydrogenase [NAD(+)] to synthesize sn-glycerol 3-phosphate. Second, the mitochondrial outer membrane enzyme glycerol-3-phosphate acyltransferase esterifies an acyl-group to the sn-1 position of sn-glycerol 3-phosphate to form 1-acyl-sn-glycerol 3-phosphate (lysophosphatidic acid or LPA). Third, the enzyme 1-acyl-sn-glycerol-3-phosphate acyltransferase converts LPA into phosphatidic acid (PA or 1,2-diacyl-sn-glycerol 3-phosphate) by esterifying an acyl-group to the sn-2 position of the glycerol backbone. PA is then transferred to the inner mitochondrial membrane to continue cardiolipin synthesis. Fourth, magnesium-dependent phosphatidate cytidylyltransferase catalyzes the conversion of PA into CDP-diacylglycerol. Fifth, CDP-diacylglycerol--glycerol-3-phosphate 3-phosphatidyltransferase synthesizes phosphatidylglycerophosphate (PGP). Sixth, phosphatidylglycerophosphatase and protein-tyrosine phosphatase dephosphorylates PGP to form phosphatidylglycerol (PG). Last, cardiolipin synthase catalyzes the synthesis of cardiolipin by transferring a phosphatidyl group from a second CDP-diacylglycerol to PG. It requires a divalent metal cation cofactor.

References
PMID 3027100, PMID 3755721, PMID 3015943, PMID 1721057, PMID 16682971, PMID 16141072